One subsystem of Gut microbiome atlas model msp_0729, a genome-scale metabolic model of [Ruminococcaceae] bacterium CIM:MAG 1170 1 (metagenomic species pangenome msp_0729): 3 reactions.
The model file names no subsystems; reactions are grouped by the subsystem or pathway that their identifiers have in BiGG, VMH, KEGG or MetaCyc, so a group may be only a fragment of its pathway.

1. L-Glutamate racemase, EC 5.1.1.3
   L-Glutamate ⇌ D-Glutamate  (cytosol)

2. UDP-N-acetylmuramoyl-L-alanine:D-glutamate ligase(ADP-forming), EC 6.3.2.9
   ATP + D-Glutamate + UDP-N-acetylmuramoyl-L-alanine → ADP + Phosphate + H+ + UDP-N-acetylmuramoyl-L-alanyl-D-glutamate  (cytosol)

3. UDP-N-acetylmuramate:L-alanine ligase (ADP-forming), EC 6.3.2.8
   ATP + L-Alanine + UDP-MurNAc → ADP + Phosphate + H+ + UDP-N-acetylmuramoyl-L-alanine  (cytosol)

Subsystem: D-Glutamine and D-glutamate metabolism